lane122s000545_shovill (franciscozorrilla/soil_auxo): Coenzymes and prosthetic groups
Organism: an organism or community that the file does not name
6 reactions and 7 genes.
The model file names no subsystems; reactions are grouped by the subsystem or pathway that their identifiers have in BiGG, VMH, KEGG or MetaCyc, so a group may be only a fragment of its pathway.

- 5-amino-1-(5-phospho-D-ribosyl)imidazole + H2O → 4-Amino-5-hydroxymethyl-2-methylpyrimidine + Glycolaldehyde + 0.5 O2 + Phosphate in the cytosol. 4 amino 5 hydroxymethyl 2 methylpyrimidine synthetase, encoded by contig00003_4.
- Dethiobiotin + 2 Sulfur → Biotin + Hydrogen sulfide in the cytosol. Biotin synthase (EC 2.8.1.6), encoded by contig00001_79.
- Fe2+ + Protoporphyrin → 2 H+ + Protoheme in the cytosol. Heme B synthesis reaction (EC 4.99.1.1), encoded by contig00003_135.
- 2 S-Adenosyl-L-methionine + Uroporphyrinogen III → 2 S-Adenosyl-L-homocysteine + 2 H+ + Dihydrosirohydrochlorin in the cytosol. Uroporphyrinogen methyltransferase (EC 2.1.1.107), encoded by contig00003_705 or contig00004_163.
- NAD+ + Dihydrosirohydrochlorin → H+ + NADH + Sirohydrochlorin in the cytosol. Sirohydrochlorin dehydrogenase  NAD (EC 1.3.1.76), encoded by contig00003_707.
- Fe2+ + Sirohydrochlorin → 2 H+ + Siroheme in the cytosol. Sirohydrochlorin ferrochetalase (EC 4.99.1.4), encoded by contig00003_706.

Genes: contig00003_4, contig00001_79, contig00003_135, contig00003_707, contig00003_706, contig00003_705, contig00004_163